# Streptomycin biosynthesis - Geobacter sp. SVR
KEGG pathway gev00521
Organism: Geobacter sp. SVR (Prokaryotes > Bacteria > Thermodesulfobacteriota > Geobacter)
Genes are placed on KEGG's reference pathway by orthology. The organism may not use every step.
Class: Metabolism > Biosynthesis of other secondary metabolites

Streptomycin is an aminocyclitol-aminoglycoside antibiotic produced by Streptomyces griseus. Streptomycin consists of aminocyclitol (streptidine), 6-deoxyhexose (streptose), and N-methyl-L-glucosamine moieties, which are formed by independent biosynthetic pathways. All of the moieties are derived from D-glucose. The streptidine moiety is synthesized via myo-inositol, which is then oxidized at C-1 and transaminated to give scyllo-inosamine. After phosphorylation, the compound is transamidinated by arginine. The same procedure is repeated at the C-3 position. The streptose moiety is made from D-glucose via a dTDP-glucose pathway. The exact biosynthetic route for the N-methyl-L-glucosamine moiety is unknown, though the biosynthetic gene cluster have been proposed.

dTDP-L-Rha biosynthesis, Glc-1P => dTDP-L-Rha (module M00793, complete in this genome):
1. D-Glucose 1-phosphate => dTDP-glucose. dTTP + D-Glucose 1-phosphate <=> Diphosphate + dTDP-glucose (R02328, EC 2.7.7.24). Catalysed by glucose-1-phosphate thymidylyltransferase: rmlA (GSVR_27930), GSVR_32560.
2. dTDP-glucose => dTDP-4-oxo-6-deoxy-D-glucose. dTDP-glucose <=> dTDP-4-oxo-6-deoxy-D-glucose + H2O (R06513, EC 4.2.1.46). Catalysed by dTDP-glucose 4,6-dehydratase: rmlB (GSVR_20790).
3. dTDP-4-oxo-6-deoxy-D-glucose <=> dTDP-4-dehydro-beta-L-rhamnose (R06514, EC 5.1.3.13). Catalysed by dTDP-4-dehydrorhamnose 3,5-epimerase: rmlC (GSVR_20570), rfbC (GSVR_32840).
4. dTDP-4-dehydro-beta-L-rhamnose => dTDP-L-rhamnose. dTDP-L-rhamnose + NADP+ <=> dTDP-4-dehydro-beta-L-rhamnose + NADPH + H+ (R02777, EC 1.1.1.133). Catalysed by dTDP-4-dehydrorhamnose reductase: rmlD (GSVR_20800).

Further reactions:
- 1D-myo-Inositol 3-phosphate => myo-Inositol. 1D-myo-Inositol 3-phosphate + H2O <=> myo-Inositol + Orthophosphate (R01187, EC 3.1.3.25). Catalysed by myo-inositol-1(or 4)-monophosphatase: hisN (GSVR_04930).
- D-Glucose => D-Glucose 6-phosphate. ATP + D-Glucose <=> ADP + D-Glucose 6-phosphate (R00299, EC 2.7.1.2). Catalysed by glucokinase: glk (GSVR_12170); glucokinase: GSVR_13330.

Modules complete in this genome:
- dTDP-L-Rha biosynthesis, Glc-1P => dTDP-L-Rha (M00793)
